1496.2355.PATRIC.KEGGprot.bhi (csbl/cdifficile_diet_interactions), a genome-scale metabolic model of an organism or community that the file does not name: subsystems with one or two reactions
The model file names no subsystems; reactions are grouped by the subsystem or pathway that their identifiers have in BiGG, VMH, KEGG or MetaCyc, so a group may be only a fragment of its pathway.
Identifiers like pdc:CDIF630_03312 are KEGG genes, often of other species, which seem to stand in for this genome's matching genes.

1. D-Arabinose-5-Phosphate Aldose-Ketose-Isomerase, EC 5.3.1.13
   D-Ribulose5-phosphate ⇌ D-Arabinose5-phosphate  (cytosol)
   Genes: pdc:CDIF630_03312 or ncb:C0V82_16690 or pdc:CDIF630_03951
Subsystem: superpathway of (Kdo)2-lipid A biosynthesis

1. 1-deoxy-1-imino-D-erythrose 4-phosphate synthase, EC 2.2.1.1
   Aminofructose 6-phosphate + ribose-5-phosphate ⇌ Iminoerythrose 4-phosphate + Sedoheptulose7-phosphate  (cytosol)
   Genes: apv:Apar_0129 or cdf:CD630_23220 or cdf:CD630_34600 or rfa:A3L23_04943 or cdf:CD630_23210 or cdf:CD630_34590
Subsystem: Biosynthesis of ansamycins

1. Transketolase, Putative, EC 2.2.1.1
   D-fructose-6-phosphate + Glyceraldehyde3-phosphate ⇌ D-Erythrose4-phosphate + D-Xylulose5-phosphate  (cytosol)
   Genes: apv:Apar_0129 or cdf:CD630_23220 or cdf:CD630_34600 or rfa:A3L23_04943 or cdf:CD630_23210 or cdf:CD630_34590
2. Sedoheptulose 1,7-Bisphosphate D-Glyceraldehyde-3-Phosphate-Lyase, EC 4.1.2.-, 4.1.2.13
   Glycerone-phosphate + D-Erythrose4-phosphate ⇌ Sedoheptulose 1,7-bisphosphate  (cytosol)
   Genes: cdc:CD196_0388 or cdf:CD630_31350
Subsystem: Carbon fixation in photosynthetic organisms

1. Pyruvate Dehydrogenase, EC 1.2.1.-, 1.2.1.M10, 1.2.4.1
   NAD + Pyruvate + CoA ⇌ NADH + CO2 + Acetyl-CoA  (cytosol)
   Genes: cdf:CD630_07230 or lgo:JCM16774_1759 or cdf:CD630_00380 or lhf:JCM16775_0837 or cdf:CD630_00390
Subsystem: pyruvate fermentation to acetate and lactate I

1. 2-Oxoglutarate dehydrogenase complex, EC 1.2.1.M9, 1.2.4.2, 1.8.1.4
   2-Oxoglutarate + NAD + CoA ⇌ Succinyl-CoA + NADH + CO2  (cytosol)
   Genes: cdf:CD630_07230 or cdf:CD630_00390
Subsystem: superpathway of cytosolic glycolysis (plants), pyruvate dehydrogenase and TCA cycle

1. N-cyclohexylformamide hydro-lyase, EC 4.2.1.103
   N-Cyclohexylformamide + H+ ⇌ Cyclohexyl isocyanide + H2O  (cytosol)
   Genes: atp:ATR_0560 or mey:TM49_15320
2. epsilon-Caprolactone lactonohydrolase, EC 3.1.1.-, 3.1.1.17
   2-Oxepanone + H2O → 6-Hydroxyhexanoate + H+  (cytosol)
   Genes: lmoi:VV02_16325 or kphy:AOZ06_24390
Subsystem: Caprolactam degradation

1. FMNH2:NAD+ oxidoreductase, EC 1.5.1.-, 1.5.1.29, 1.5.1.39
   NAD + FMNH2 ⇌ NADH + FMN + H+  (cytosol)
   Genes: fpa:FPR_06350 or bay:RBAM_004110
2. FMN reductase, EC 1.5.1.-, 1.5.1.29, 1.5.1.38
   NADPH + FMN + H+ ⇌ NADP + FMNH2  (cytosol)
   Genes: fpa:FPR_06350 or bmur:ABE28_013650 or bay:RBAM_004110
Subsystem: Butirosin and neomycin biosynthesis

1. Dtdp-L-Mycarose:Demethyllactenocin 4'-O-Alpha-Mycarosyltransferase, EC 2.4.1.-
   dTDP-L-mycarose + Demethyllactenocin ⇌ dTDP + Demethylmacrocin  (cytosol)
   Genes: ag:AAD41824
Subsystem: Biosynthesis of 12-, 14- and 16-membered macrolides

1. Phosphoenolpyruvate:glycerone phosphotransferase, EC 2.7.1.121
   Phosphoenolpyruvate + Glycerone → Glycerone-phosphate + Pyruvate  (cytosol)
   Genes: aua:M673_19535 or mant:BHD05_11420 or alf:CFBP5473_16445
Subsystem: glycerol degradation V

1. 2-Hydroxy-5-methyl-cis,cis-muconic-semialdehyde formylhydrolase, EC 3.7.1.9
   2-Hydroxy-5-methyl-cis,cis-muconic semialdehyde + H2O → 2-Hydroxy-cis-hex-2,4-dienoate + Formate + H+  (cytosol)
   Genes: pnp:IJ22_48610
Subsystem: Xylene degradation

1. (S)-3-Hydroxybutanoyl-CoA:NADP+ oxidoreductase, EC 1.1.1.157, 1.1.1.36
   3-Hydroxybutanoyl-CoA + NADP ⇌ Acetoacetyl-CoA + NADPH + H+  (cytosol)
   Genes: cdf:CD630_10580
Subsystem: acetyl-CoA fermentation to butanoate II

1. Trichloroethanol:NAD+ oxidoreductase, EC 1.1.1.1
   Chloral hydrate + NADH + H+ ⇌ Trichloroethanol + H2O + NAD  (cytosol)
   Genes: pfu:PF0075 or toc:Toce_0214
Subsystem: Metabolism of xenobiotics by cytochrome P450

1. Alcohol:Nad+ Oxidoreductase, EC 1.1.1.1
   (2-Naphthyl)methanol + NAD ⇌ 2-Naphthaldehyde + NADH + H+  (cytosol)
   Genes: pfu:PF0075 or cdf:CD630_03340 or toc:Toce_0214 or pdc:CDIF630_03250 or pdc:CDIF630_03291
2. 1-Hydroxymethylnaphthalene:Nad+ Oxidoreductase, EC 1.1.1.1
   1-Naphthalenemethanol + NAD ⇌ 1-Naphthaldehyde + NADH + H+  (cytosol)
   Genes: pfu:PF0075 or cdf:CD630_03340 or toc:Toce_0214 or pdc:CDIF630_03250 or pdc:CDIF630_03291
Subsystem: Naphthalene degradation

1. Retinol Dehydrogenase, EC 1.1.1.1, 1.1.1.105
   Retinol + NAD ⇌ Retinal + NADH + H+  (cytosol)
   Genes: pfu:PF0075 or toc:Toce_0214
Subsystem: Retinol metabolism

1. Isochorismate pyruvate-hydrolase, EC 3.3.2.1
   Isochorismate + H2O ⇌ 2,3-Dihydroxy-2,3-dihydrobenzoate + Pyruvate  (cytosol)
   Genes: thp:BG95_01290
Subsystem: Biosynthesis of siderophore group nonribosomal peptides

1. D-Chiro-Inositol:Nad+ Oxidoreductase, EC 1.1.1.18, 1.1.1.369
   (+)-chiro-inositol + NAD ⇌ (2R,3R,4S,5S,6R)-2,3,4,5,6-pentahydroxycyclohexanone + NADH + H+  (cytosol)
   Genes: str:Sterm_4008 or phy:AJ81_08215
2. scyllo-inositol:NADP+ oxidoreductase, EC 1.1.1.-, 1.1.1.371
   scyllo-Inositol + NADP ⇌ NADPH + H+ + 2-Inosose  (cytosol)
   Genes: cdf:CD630_28550
Subsystem: Inositol phosphate metabolism

1. Carbonic acid hydro-lyase, EC 4.2.1.1
   H+ + H2CO3 ⇌ H2O + CO2  (cytosol)
   Genes: cdf:CD630_22130 or aza:AZKH_0511
Subsystem: cyanate degradation

1. 3-Ketolactose Hydrolase, EC 3.2.1.23
   3-Ketolactose + H2O ⇌ 3-Keto-beta-D-galactose + beta-D-Glucose  (cytosol)
   Genes: mbas:ALGA_0699
Subsystem: lactose degradation II

1. R06113, EC 3.2.1.122, 3.2.1.93
   H2O + Trehalose 6-phosphate ⇌ beta-D-Glucose + beta-D-Glucose 6-phosphate  (cytosol)
   Genes: elp:P12B_c3817 or cdf:CD630_25090 or cdf:CD630_30600 or cdf:CD630_08640 or cdf:CD630_30910
Subsystem: trehalose degradation I (low osmolarity)

1. D-Alanine:(R)-Lactate Ligase (Adp-Forming), EC 6.1.2.1
   ATP + D-Alanine + D-Lactate ⇌ (2R)-2-(D-Alanyloxy)propanoic acid + ADP + Phosphate  (cytosol)
   Genes: efa:EF2294
Subsystem: vancomycin resistance I

1. S-Methyl-5'-Thioadenosine Amidohydrolase, EC 3.5.4.31
   H2O + H+ + 5-Methylthioadenosine ⇌ 5'-Deoxy-5'-methylthioinosine + NH3  (cytosol)
   Genes: cdf:CD630_20820 or cdf:CD630_20890 or barc:AOA65_0527 or cdf:CD630_27050 or abao:BEQ56_08585
Subsystem: S-methyl-5'-thioadenosine degradation III

1. Palmitoyl-Coa Deacylase, EC 3.1.2.2, 3.1.2.22
   H2O + Palmitoyl-CoA → CoA + H+ + Palmitate  (cytosol)
   Genes: hhy:Halhy_3688 or rst:ATY39_10555
2. Acetyl-Coa C-Acyltransferase, Putative / 3-Ketoacyl-Coa Thiolase, Putative, EC 2.3.1.16, 2.3.1.9
   Acetyl-CoA + Butyryl-CoA ⇌ 3-Oxohexanoyl-CoA + CoA  (cytosol)
   Genes: cdf:CD630_29700 or cdf:CD630_10590 or cdc:CD196_2517
Subsystem: Fatty acid elongation

1. Atp:3'-Dephospho-Coa 5-Triphosphoribosyltransferase, EC 2.4.2.52, 2.7.8.25
   ATP + Dephospho-CoA ⇌ 2'-(5''-triphosphoribosyl)-3'-dephospho-CoA + Adenine  (cytosol)
   Genes: auh:AWM75_07060
Subsystem: citrate lyase activation

1. Androsta-1,4-Diene-3,17-Dione,Nadh:Oxygen Oxidoreductase (9Alpha-Hydroxylating), EC 1.14.13.142
   1,4-Androstadiene-3,17-dione + NADH + O2 + H+ → 9alpha-Hydroxyandrosta-1,4-diene-3,17-dione + H2O + NAD  (cytosol)
   Genes: gmr:GmarT_59890
Subsystem: Steroid degradation

1. rxn04482
   (S)-4-Hydroxymandelate + FMN ⇌ 4-Hydroxybenzoylformate + FMNH2  (cytosol)
   Genes: pdc:CDIF630_01416 or pdc:CDIF630_02628
Subsystem: Biosynthesis of vancomycin group antibiotics

1. ATP:molybdopterin adenylyltransferase, EC 2.7.7.75
   Molybdopterin + ATP ⇌ 5'-O-{[({[(5aR,8R,9aR)-2-amino-4-oxo-6-sulfanyl-7-sulfido-3,5,5a,8,9a,10-hexahydro-4H-pyrano[3,2-g]pteridin-8-yl]methoxy}phosphinato)oxy]phosphinato}adenosine + PPi  (cytosol)
   Genes: psub:Pelsub_P1356 or pdc:CDIF630_01900
2. Adenylyl-Molybdopterin:Molybdate Molybdate Transferase (Amp-Forming), EC 2.10.1.1
   Molybdate + 5'-O-{[({[(5aR,8R,9aR)-2-amino-4-oxo-6-sulfanyl-7-sulfido-3,5,5a,8,9a,10-hexahydro-4H-pyrano[3,2-g]pteridin-8-yl]methoxy}phosphinato)oxy]phosphinato}adenosine + H+ ⇌ Mo-molybdopterin + H2O + AMP  (cytosol)
   Genes: lxl:KDY119_02433 or vsh:BSZ05_14525 or iva:Isova_2221 or aai:AARI_04680 or cdf:CD630_10810 or dde:Dde_3228
Subsystem: molybdenum cofactor biosynthesis

1. Estrone 3-sulfate sulfohydrolase, EC 3.1.6.1, 3.1.6.2
   Estrone 3-sulfate + H2O → Estrone + Sulfate + H+  (cytosol)
   Genes: vir:X953_15095
Subsystem: Steroid hormone biosynthesis

1. Dtdp-3-Amino-3,6-Dideoxy-Alpha-D-Galactopyranose:2-Oxoglutarate Aminotransferase, EC 2.6.1.90
   dTDP-3-amino-3,6-dideoxy-alpha-D-galactopyranose + 2-Oxoglutarate ⇌ TDP-3-keto-6-deoxy--alphaD-galactose + L-Glutamate  (cytosol)
   Genes: ag:AAS55722
2. Dtdp-4-Dehydro-6-Deoxy-Alpha-D-Glucopyranose:Dtdp-3-Dehydro-6-Deoxy-Alpha-D-Galactopyranose Isomerase, EC 5.3.2.3
   dTDP-4-oxo-6-deoxy-D-glucose ⇌ TDP-3-keto-6-deoxy--alphaD-galactose  (cytosol)
   Genes: ag:AAS55720
Subsystem: dTDP-3-acetamido-alpha-D-fucose biosynthesis

1. Lycopene Beta-Cyclase, EC 5.5.1.19
   Lycopene → gamma-Carotene  (cytosol)
   Genes: ava:Ava_4521
Subsystem: Carotenoid biosynthesis

1. (2-Aminoethyl)phosphonate:pyruvate aminotransferase, EC 2.6.1.37
   Ciliatine + Pyruvate ⇌ Phosphonoacetaldehyde + L-Alanine  (cytosol)
   Genes: cdf:CD630_07400
2. 2-Phosphonoacetaldehyde phosphonohydrolase, EC 3.11.1.1
   Phosphonoacetaldehyde + H2O → Phosphate + H+ + Acetaldehyde  (cytosol)
   Genes: cdc:CD196_2693
Subsystem: Phosphonate and phosphinate metabolism

1. Glutathione: 15-HPETE oxidoreductase, EC 1.11.1.9
   15(S)-HPETE + 2 GSH → 15(S)-HETE + H2O + Oxidized glutathione  (cytosol)
   Genes: hyh:D3Y59_01250
2. Glutathione: 5-HPETE oxidoreductase, EC 1.11.1.9
   5(S)-HPETE + 2 GSH → 5-HETE + H2O + Oxidized glutathione  (cytosol)
   Genes: hyh:D3Y59_01250
Subsystem: Arachidonic acid metabolism

1. 5-Methyltetrahydrofolate:Corrinoid Co-Methyltransferase, EC 2.1.1.-, 2.1.1.258, 2.3.1.169
   Corrinoid + H+ + 5-Methyltetrahydrofolate ⇌ Methylcorrinoid + Tetrahydrofolate  (cytosol)
   Genes: cdf:CD630_07270
2. Succinyl-Coa:Malate Coa-Transferase, EC 2.8.3.-, 2.8.3.22
   Succinyl-CoA + L-Malate ⇌ Malyl-CoA + Succinate  (cytosol)
   Genes: cau:Caur_0178
Subsystem: Carbon fixation pathways in prokaryotes

1. Succinyl-CoA:citramalate CoA-transferase, EC 2.8.3.7
   S-Citramalate + Succinyl-CoA ⇌ L-Citramalyl-CoA + Succinate  (cytosol)
   Genes: cau:Caur_0178
Subsystem: C5-Branched dibasic acid metabolism

1. (E)-cinnamoyl-CoA:(R)-phenyllactate CoA-transferase, EC 2.8.3.17
   (E)-Cinnamoyl-CoA + PLCT ⇌ (R)-Phenyllactyl-CoA + H+ + (E)-Cinnamate  (cytosol)
   Genes: cby:CLM_3725 or piv:NCTC13079_00074
Subsystem: Tropane, piperidine and pyridine alkaloid biosynthesis

1. R07385, EC 3.1.4.4
   Plasmenylethanolamine + H2O ⇌ 2-Acyl-1-(1-alkenyl)-sn-glycero-3-phosphate + H+ + Aminoethanol  (cytosol)
   Genes: dex:HWD60_04795
Subsystem: Ether lipid metabolism

1. Udp-N-Acetyl-D-Glucosamine:Undecaprenyl-Phosphate N-Acetyl-D-Glucosamine Phosphotransferase, EC 2.7.8.33
   UDP-N-acetylglucosamine + Undecaprenylphosphate ⇌ Undecaprenyl diphospho N-acetyl-glucosamine + UMP  (cytosol)
   Genes: pdc:CDIF630_01367
Subsystem: enterobacterial common antigen biosynthesis

1. GDPmannose:dolichyl-phosphate O-beta-D-mannosyltransferase, EC 2.4.1.83
   Dolichyl phosphate + H+ + GDP-mannose ⇌ Dolichyl phosphate D-mannose + GDP  (cytosol)
   Genes: hals:D7D81_14135 or clg:Calag_0379
Subsystem: N-Glycan biosynthesis

1. 3-Hydroxy-3-(4-Methylpent-3-En-1-Yl)Glutaryl-Coa Acetate-Lyase (7-Methyl-3-Oxooct-6-Enoyl-Coa-Forming), EC 4.1.3.26, 4.1.3.4
   3-Hydroxy-3-(4-methylpent-3-en-1-yl)glutaryl-CoA ⇌ 7-Methyl-3-oxo-6-octenoyl-CoA + Acetate  (cytosol)
   Genes: cdc:CD196_0747
Subsystem: Geraniol degradation

1. N-(6-Aminohexanoyl)-6-aminohexanoate amidohydrolase, EC 3.5.1.46
   N-(6-Aminohexanoyl)-6-aminohexanoate + H2O ⇌ 2 Epsilcapramine  (cytosol)
   Genes: arr:ARUE_c40930
Subsystem: nylon-6 oligomer degradation

1. Glu-Trna(Gln):L-Glutamine Amido-Ligase(Adp-Forming), EC 6.3.5.7
   Glu-tRNA(Gln) + H2O + ATP + L-Glutamine ⇌ Gln-tRNA(Gln) + ADP + Phosphate + L-Glutamate + H+  (cytosol)
   Genes: meth:MBMB1_0186
Subsystem: Aminoacyl-tRNA biosynthesis

1. Coupling Factors (F0, F1 And Cf1), EC 3.6.3.14, 7.1.2.2
   H2O [extracellular] + ATP [cytosol] + 3 H+ [extracellular] ⇌ ADP [cytosol] + Phosphate [cytosol] + 4 H+ [cytosol]
Subsystem: ATP biosynthesis

1. (-)-Beta-Phellandrene Synthase, EC 4.2.3.52
   Geranyldiphosphate → (-)-beta-Phellandrene + PPi + H+  (cytosol)
Subsystem: oleoresin monoterpene volatiles biosynthesis

1. L-Aspartate-4-Semialdehyde Hydro-Lyase (Adding Pyruvate And Cyclizing), EC 4.2.1.52
   Pyruvate + L-Aspartate4-semialdehyde → Dihydrodipicolinate + 2 H2O + H+  (cytosol)
Subsystem: L-lysine biosynthesis I

1. Trans-Rxn0-239.Cp
   Nitrate [extracellular] + Nitrite [extracellular] ⇌ Nitrate [cytosol] + Nitrite [cytosol]
Subsystem: nitrate reduction I (denitrification)

1. rxn41427_c, EC 2.8.1.m
   2 Reduced-ferredoxins + 3 H+ + H2S + L-Aspartate4-semialdehyde ⇌ 2 Oxidized-ferredoxins + H2O + Homocysteine  (cytosol)
Subsystem: L-methionine biosynthesis IV (archaea)

1. RXN-9458.ce
   2 Fe2+ [extracellular] ⇌ 2 Fe2+ [cytosol]
Subsystem: iron reduction and absorption

1. benzene-1,4-diol synthase, EC 3.5.4.-
   p-Aminophenol + H2O + H+ ⇌ NH3 + Quinol  (cytosol)
Subsystem: 4-aminophenol degradation

1. SULFITE-REDUCTASE-FERREDOXIN-RXN, EC 1.8.7.1
   3 H2O + H2S + 6 Oxidized-ferredoxins ⇌ 6 H+ + Sulfite + 6 Reduced-ferredoxins  (cytosol)
Subsystem: assimilatory sulfate reduction II

1. Udp-N-Acetyl-D-Mannosamine:N-Acetyl-Beta-D-Glucosaminyldiphosphoundecaprenol Beta-1,4-N-Acetylmannosaminyltransferase, EC 2.4.1.187
   Undecaprenyl diphospho N-acetyl-glucosamine + UDP-N-acetyl-D-mannosamine ⇌ N-Acetyl-beta-D-mannosaminyl-1,4-N-acetyl-D- glucosaminyldiphosphoundecaprenol + UDP  (cytosol)
Subsystem: poly(ribitol phosphate) wall teichoic acid biosynthesis I (B. subtilis)